2015_10_06_model (marichards/methanococcus): Arginine Biosynthesis
Organism: an organism or community that the file does not name
9 reactions and 8 genes.

1. N2-Acetyl-L-ornithine:2-oxoglutarate aminotransferase, EC 2.6.1.11
   2-Oxoglutarate + N-Acetylornithine ⇌ L-Glutamate + 2-Acetamido-5-oxopentanoate  (cytosol)
   Genes: mmp1101

2. Acetyl-CoA:L-glutamate N-acetyltransferase, EC 2.3.1.1
   Acetyl-CoA + L-Glutamate → H+ + CoA + N-Acetyl-L-glutamate  (cytosol)
   Genes: mmp0897

3. N2-Acetyl-L-ornithine:L-glutamate N-acetyltransferase, EC 2.3.1.35
   L-Glutamate + N-Acetylornithine ⇌ N-Acetyl-L-glutamate + Ornithine  (cytosol)
   Genes: mmp0897

4. Carbamoyl-phosphate:L-ornithine carbamoyltransferase, EC 2.1.3.3
   Carbamoylphosphate + Ornithine → 2 H+ + Phosphate + Citrulline  (cytosol)
   Genes: mmp0553

5. L-Citrulline:L-aspartate ligase (AMP-forming), EC 6.3.4.5
   ATP + L-Aspartate + Citrulline ⇌ L-Argininosuccinate + PPi + AMP  (cytosol)
   Genes: mmp0073

6. N-(L-Argininosuccinate) arginie-lyase, EC 4.3.2.1
   L-Argininosuccinate ⇌ Fumarate + L-Arginine  (cytosol)
   Genes: mmp0013

7. N2-Acetyl-L-ornithine amidohydrolase, EC 3.5.1.14, 3.5.1.16
   H2O + N-Acetylornithine ⇌ Acetate + Ornithine  (cytosol)
   Genes: mmp1398

8. ATP:N-acetyl-L-glutamate 5-phosphotransferase, EC 2.7.2.8
   H+ + ATP + N-Acetyl-L-glutamate ⇌ ADP + n-acetylglutamyl-phosphate  (cytosol)
   Genes: mmp0063

9. N-Acetyl-L-glutamate-5-semialdehyde:NADP+ 5-oxidoreductase, EC 1.2.1.38
   NADPH + n-acetylglutamyl-phosphate → NADP + Phosphate + 2-Acetamido-5-oxopentanoate  (cytosol)
   Genes: mmp0116